Glycerophospholipid metabolism in Salmonella enterica subsp enterica serovar Enteritidis str SE15 1 (part 2 of 2)
Subsystem of AGORA2 Salmonella enterica subsp enterica serovar Enteritidis str SE15 1, a genome-scale metabolic model of Salmonella enterica subsp enterica serovar Enteritidis str SE15 1, version 2.01. It holds 203 reactions and 68 genes.

103. anteisoheptadecanoyl-phosphatidylserine decarboxylase (PSDAI17), EC 4.1.1.65
   H+ + Phosphatidylserine (14-methyl-hexadecanoyl, anteiso-C17) -> CO2 + Phosphatidylethanolamine (14-methyl-hexadecanoyl, anteiso-C17)  (cytosol)
   Genes: SEEE151_RS44970

104. isotetradecanoyl-glycerol-3-phosphate O-acyltransferase (G3PATI14), EC 2.3.1.15
   Glycerol 3-phosphate + H+ + fa1coa,Iso-C14:0 CoA Isotetradecanoyl-CoA -> 1-isotetradecanoyl-sn-glycerol 3-phosphate (12-methyl-tridecanoyl, iso-C14) + CoA  (cytosol)
   Genes: (SEEE151_RS44440 or WP_001272784.1) or (SEEE151_RS29100 and SEEE151_RS30915)

105. isotetradecanoyl-1-acylglycerol-3-phosphate O-acyltransferase (ACOAAGPATI14), EC 2.3.1.51
   1-isotetradecanoyl-sn-glycerol 3-phosphate (12-methyl-tridecanoyl, iso-C14) + fa1coa,Iso-C14:0 CoA Isotetradecanoyl-CoA -> CoA + H+ + 1,2-diisotetradecanoyl-sn-glycerol 3-phosphate (12-methyl-tridecanoyl, iso-C14)  (cytosol)
   Genes: WP_000965730.1 or SEEE151_RS31075

106. isotetradecanoyl-phosphatidate cytidylyltransferase (DASYNI14), EC 2.7.7.41
   CTP + H+ + 1,2-diisotetradecanoyl-sn-glycerol 3-phosphate (12-methyl-tridecanoyl, iso-C14) -> CDP-1,2-diisotetradecanoylglycerol (12-methyl-tridecanoyl, iso-C14) + Diphosphate  (cytosol)
   Genes: WP_000922422.1 or SEEE151_RS30665

107. isotetradecanoyl-CDPdiacylglycerolsn-glycerol-3-phosphate 3-phosphatidyltransferase (PGSAI14), EC 2.7.8.5
   CDP-1,2-diisotetradecanoylglycerol (12-methyl-tridecanoyl, iso-C14) + Glycerol 3-phosphate -> CMP + H+ + Phosphatidylglycerophosphate (12-methyltridecanoyl, iso-C14)  (cytosol)
   Genes: SEEE151_RS26015 or WP_001160192.1

108. isotetradecanoyl-Phosphatidylglycerophosphate phosphohydrolase (PGPPI14), EC 3.1.3.27
   H2O + Phosphatidylglycerophosphate (12-methyltridecanoyl, iso-C14) -> Phosphatidylglycerol (12-methyltridecanoyl, iso-C14) + phosphate  (cytosol)
   Genes: (SEEE151_RS35375 or WP_000154063.1) or (SEEE151_RS40000 or WP_000948651.1)

109. isotetradecanoyl-CDPdiacylglycerol-serine O-phosphatidyltransferase (PSSAI14), EC 2.7.8.8
   CDP-1,2-diisotetradecanoylglycerol (12-methyl-tridecanoyl, iso-C14) + L-serine -> CMP + H+ + Phosphatidylserine (12-methyl-tridecanoyl, iso-C14)  (cytosol)
   Genes: SEEE151_RS45625

110. isotetradecanoyl-phosphatidylserine decarboxylase (PSDI14), EC 4.1.1.65
   H+ + Phosphatidylserine (12-methyl-tridecanoyl, iso-C14) -> CO2 + Phosphatidylethanolamine (12-methyl-tridecanoyl, iso-C14)  (cytosol)
   Genes: SEEE151_RS44970

111. isopentadecanoyl-glycerol-3-phosphate O-acyltransferase (G3PATI15), EC 2.3.1.15
   Glycerol 3-phosphate + H+ + fa3coa,Iso-C15:0 CoA Isopentadecanoyl-CoA -> 1-isopentadecanoyl-sn-glycerol 3-phosphate (13-methyl-tetradecanoyl, iso-C15) + CoA  (cytosol)
   Genes: (WP_001272784.1 or SEEE151_RS44440) or (SEEE151_RS30915 and SEEE151_RS29100)

112. isopentadecanoyl-1-acylglycerol-3-phosphate O-acyltransferase (ACOAAGPATI15), EC 2.3.1.51
   1-isopentadecanoyl-sn-glycerol 3-phosphate (13-methyl-tetradecanoyl, iso-C15) + fa3coa,Iso-C15:0 CoA Isopentadecanoyl-CoA -> CoA + H+ + 1,2-diisopentadecanoyl-sn-glycerol 3-phosphate (13-methyl-tetradecanoyl, iso-C15)  (cytosol)
   Genes: SEEE151_RS31075 or WP_000965730.1

113. isopentadecanoyl-phosphatidate cytidylyltransferase (DASYNI15), EC 2.7.7.41
   CTP + H+ + 1,2-diisopentadecanoyl-sn-glycerol 3-phosphate (13-methyl-tetradecanoyl, iso-C15) -> CDP-1,2-diisopentadecanoylglycerol (13-methyl-tetradecanoyl, iso-C15) + Diphosphate  (cytosol)
   Genes: WP_000922422.1 or SEEE151_RS30665

114. isopentadecanoyl-CDPdiacylglycerolsn-glycerol-3-phosphate 3-phosphatidyltransferase (PGSAI15), EC 2.7.8.5
   CDP-1,2-diisopentadecanoylglycerol (13-methyl-tetradecanoyl, iso-C15) + Glycerol 3-phosphate -> CMP + H+ + Phosphatidylglycerophosphate (13-methyltetradecanoyl, iso-C15)  (cytosol)
   Genes: SEEE151_RS26015 or WP_001160192.1

115. isopentadecanoyl-Phosphatidylglycerophosphate phosphohydrolase (PGPPI15), EC 3.1.3.27
   H2O + Phosphatidylglycerophosphate (13-methyltetradecanoyl, iso-C15) -> Phosphatidylglycerol (13-methyltetradecanoyl, iso-C15) + phosphate  (cytosol)
   Genes: (SEEE151_RS35375 or WP_000154063.1) or (SEEE151_RS40000 or WP_000948651.1)

116. isopentadecanoyl-CDPdiacylglycerol-serine O-phosphatidyltransferase (PSSAI15), EC 2.7.8.8
   CDP-1,2-diisopentadecanoylglycerol (13-methyl-tetradecanoyl, iso-C15) + L-serine -> CMP + H+ + Phosphatidylserine (13-methyl-tetradecanoyl, iso-C15)  (cytosol)
   Genes: SEEE151_RS45625

117. isopentadecanoyl-phosphatidylserine decarboxylase (PSDI15), EC 4.1.1.65
   H+ + Phosphatidylserine (13-methyl-tetradecanoyl, iso-C15) -> CO2 + Phosphatidylethanolamine (13-methyl-tetradecanoyl, iso-C15)  (cytosol)
   Genes: SEEE151_RS44970

118. isohexadecanoyl-glycerol-3-phosphate O-acyltransferase (G3PATI16), EC 2.3.1.15
   Glycerol 3-phosphate + H+ + fa6coa,Iso-C16:0 CoA Isohexadecanoyl-CoA -> 1-isohexadecanoyl-sn-glycerol 3-phosphate (14-methyl-pentadecanoyl, iso-C16) + CoA  (cytosol)
   Genes: (WP_001272784.1 or SEEE151_RS44440) or (SEEE151_RS30915 and SEEE151_RS29100)

119. isohexadecanoyl-1-acylglycerol-3-phosphate O-acyltransferase (ACOAAGPATI16), EC 2.3.1.51
   1-isohexadecanoyl-sn-glycerol 3-phosphate (14-methyl-pentadecanoyl, iso-C16) + fa6coa,Iso-C16:0 CoA Isohexadecanoyl-CoA -> CoA + H+ + 1,2-diisohexadecanoyl-sn-glycerol 3-phosphate (14-methyl-pentadecanoyl, iso-C16)  (cytosol)
   Genes: WP_000965730.1 or SEEE151_RS31075

120. isohexadecanoyl-phosphatidate cytidylyltransferase (DASYNI16), EC 2.7.7.41
   CTP + H+ + 1,2-diisohexadecanoyl-sn-glycerol 3-phosphate (14-methyl-pentadecanoyl, iso-C16) -> CDP-1,2-diisohexadecanoylglycerol (14-methyl-pentadecanoyl, iso-C16) + Diphosphate  (cytosol)
   Genes: SEEE151_RS30665 or WP_000922422.1

121. isohexadecanoyl-CDPdiacylglycerolsn-glycerol-3-phosphate 3-phosphatidyltransferase (PGSAI16), EC 2.7.8.5
   CDP-1,2-diisohexadecanoylglycerol (14-methyl-pentadecanoyl, iso-C16) + Glycerol 3-phosphate -> CMP + H+ + Phosphatidylglycerophosphate (14-methylpentadecanoyl, iso-C16)  (cytosol)
   Genes: WP_001160192.1 or SEEE151_RS26015

122. isohexadecanoyl-Phosphatidylglycerophosphate phosphohydrolase (PGPPI16), EC 3.1.3.27
   H2O + Phosphatidylglycerophosphate (14-methylpentadecanoyl, iso-C16) -> Phosphatidylglycerol (14-methylpentadecanoyl, iso-C16) + phosphate  (cytosol)
   Genes: (SEEE151_RS35375 or WP_000154063.1) or (WP_000948651.1 or SEEE151_RS40000)

123. isohexadecanoyl-CDPdiacylglycerol-serine O-phosphatidyltransferase (PSSAI16), EC 2.7.8.8
   CDP-1,2-diisohexadecanoylglycerol (14-methyl-pentadecanoyl, iso-C16) + L-serine -> CMP + H+ + Phosphatidylserine (14-methyl-pentadecanoyl, iso-C16)  (cytosol)
   Genes: SEEE151_RS45625

124. isohexadecanoyl-phosphatidylserine decarboxylase (PSDI16), EC 4.1.1.65
   H+ + Phosphatidylserine (14-methyl-pentadecanoyl, iso-C16) -> CO2 + Phosphatidylethanolamine (14-methyl-pentadecanoyl, iso-C16)  (cytosol)
   Genes: SEEE151_RS44970

125. isoheptadecanoyl-glycerol-3-phosphate O-acyltransferase (G3PATI17), EC 2.3.1.15
   Glycerol 3-phosphate + fa11coa, Iso-C17:0 CoA Isoheptadecanoyl-CoA -> 1-isoheptadecanoyl-sn-glycerol 3-phosphate (15-methyl-hexadecanoyl, iso-C17) + CoA  (cytosol)
   Genes: (SEEE151_RS44440 or WP_001272784.1) or (SEEE151_RS29100 and SEEE151_RS30915)

126. isoheptadecanoyl-1-acylglycerol-3-phosphate O-acyltransferase (ACOAAGPATI17), EC 2.3.1.51
   1-isoheptadecanoyl-sn-glycerol 3-phosphate (15-methyl-hexadecanoyl, iso-C17) + fa11coa, Iso-C17:0 CoA Isoheptadecanoyl-CoA -> CoA + 1,2-diisoheptadecanoyl-sn-glycerol 3-phosphate (15-methyl-hexadecanoyl, iso-C17)  (cytosol)
   Genes: WP_000965730.1 or SEEE151_RS31075

127. isoheptadecanoyl-phosphatidate cytidylyltransferase (DASYNI17), EC 2.7.7.41
   CTP + H+ + 1,2-diisoheptadecanoyl-sn-glycerol 3-phosphate (15-methyl-hexadecanoyl, iso-C17) -> CDP-1,2-diisoheptadecanoylglycerol (15-methyl-hexadecanoyl, iso-C17) + Diphosphate  (cytosol)
   Genes: SEEE151_RS30665 or WP_000922422.1

128. isoheptadecanoyl-CDPdiacylglycerolsn-glycerol-3-phosphate 3-phosphatidyltransferase (PGSAI17), EC 2.7.8.5
   CDP-1,2-diisoheptadecanoylglycerol (15-methyl-hexadecanoyl, iso-C17) + Glycerol 3-phosphate -> CMP + H+ + Phosphatidylglycerophosphate (15-methyl-hexadecanoyl, iso-C17)  (cytosol)
   Genes: WP_001160192.1 or SEEE151_RS26015

129. isoheptadecanoyl-Phosphatidylglycerophosphate phosphohydrolase (PGPPI17), EC 3.1.3.27
   H2O + Phosphatidylglycerophosphate (15-methyl-hexadecanoyl, iso-C17) -> Phosphatidylglycerol (15-methyl-hexadecanoyl, iso-C17) + phosphate  (cytosol)
   Genes: (WP_000154063.1 or SEEE151_RS35375) or (SEEE151_RS40000 or WP_000948651.1)

130. isoheptadecanoyl-CDPdiacylglycerol-serine O-phosphatidyltransferase (PSSAI17), EC 2.7.8.8
   CDP-1,2-diisoheptadecanoylglycerol (15-methyl-hexadecanoyl, iso-C17) + L-serine -> CMP + H+ + Phosphatidylserine (15-methyl-hexadecanoyl, iso-C17)  (cytosol)
   Genes: SEEE151_RS45625

131. isoheptadecanoyl-phosphatidylserine decarboxylase (PSDI17), EC 4.1.1.65
   H+ + Phosphatidylserine (15-methyl-hexadecanoyl, iso-C17) -> CO2 + Phosphatidylethanolamine (15-methyl-hexadecanoyl, iso-C17)  (cytosol)
   Genes: SEEE151_RS44970

132. Glycerol-3-Phosphate Dehydrogenase (NAD) (G3PD1), EC 1.1.1.94
   Glycerol 3-phosphate + NAD+ <-> Dihydroxyacetone phosphate + H+ + NADH  (cytosol)
   Genes: SEEE151_RS37565 or SEEE151_RS37565

133. Alkaline Phosphatase (ALKP), EC 3.1.3.1
   Dihydroxyacetone phosphate + H2O -> glycerone + phosphate  (cytosol)
   Genes: WP_000985570.1 or WP_000217902.1

134. Acyl-CoA:glycerone-phosphate O-acyltransferase (GPOAT)
   Acyl coenzyme A + Dihydroxyacetone phosphate <-> 1-acylglycerone 3-phosphate(2-) + CoA + H+  (cytosol)
   Genes: SEEE151_RS44265 or WP_001122767.1

135. glycerol-3-phosphate dehydrogenase (NADP) (G3PD2), EC 1.1.1.94
   Glycerol 3-phosphate + NADP+ -> Dihydroxyacetone phosphate + H+ + NADPH  (cytosol)
   Genes: SEEE151_RS37565 or SEEE151_RS37565

136. glycerol-3-phosphate dehydrogenase (ubiquinone-8) (G3PD5), EC 1.1.99.5
   Glycerol 3-phosphate + Ubiquinone-8 -> Dihydroxyacetone phosphate + Ubiquinol-8  (cytosol)
   Genes: WP_000448179.1

137. glycerol-3-phosphate dehydrogenase (menaquinone-8) (G3PD6), EC 1.1.99.5
   Glycerol 3-phosphate + Menaquinone 8 -> Dihydroxyacetone phosphate + Menaquinol 8  (cytosol)
   Genes: SEEE151_RS40720 or ((WP_000667146.1 or SEEE151_RS25205) and SEEE151_RS25200)

138. glycerol-3-phosphate dehydrogenase (demethylmenaquinone-8) (G3PD7), EC 1.1.99.5
   2-Demethylmenaquinone 8 + Glycerol 3-phosphate -> 2-Demethylmenaquinol 8 + Dihydroxyacetone phosphate  (cytosol)
   Genes: SEEE151_RS40720 or ((WP_000667146.1 or SEEE151_RS25205) and SEEE151_RS25200)

139. glycerol 3 phosphate dehydrogenase FAD irreversible (G3PD8i)
   FAD + Glycerol 3-phosphate -> Dihydroxyacetone phosphate + FADH2  (cytosol)
   Genes: (SEEE151_RS25205 or WP_000667146.1) or SEEE151_RS40720 or SEEE151_RS25200 or WP_000448179.1

140. Phosphatidylserine syntase (n-C14:0) (PSSA140), EC 2.7.8.8
   CDP-1,2-ditetradecanoylglycerol + L-serine -> CMP + H+ + phosphatidylserine (ditetradecanoyl, n-C14:0)  (cytosol)
   Genes: SEEE151_RS45625

141. Phosphatidylserine decarboxylase (n-C14:0) (PSD140), EC 4.1.1.65
   H+ + phosphatidylserine (ditetradecanoyl, n-C14:0) -> CO2 + phosphatidylethanolamine (ditetradecanoyl, n-C14:0)  (cytosol)
   Genes: SEEE151_RS44970

142. N-Acyl-L-amino-acid amidohydrolase (ALAAH)
   N-Acyl-L-amino acid + H2O <-> R total + H+ + L-2-Amino acid  (cytosol)
   Genes: WP_001277825.1

143. 6-carboxyhexanoate-CoA ligase (CHCOAL), EC 6.2.1.14
   ATP + CoA + Pimelate -> AMP + Pimeloyl-CoA + Diphosphate  (cytosol)

144. diacylglycerol kinase (n-C12:0) (DAGK120), EC 2.7.1.107
   1,2-Diacyl-sn-glycerol (didodecanoyl, n-C12:0) + ATP -> ADP + H+ + 1,2-didodecanoyl-sn-glycerol 3-phosphate  (cytosol)
   Genes: SEEE151_RS44445 or WP_000002900.1

145. diacylglycerol kinase (n-C14:0) (DAGK140), EC 2.7.1.107
   1,2-Diacyl-sn-glycerol (ditetradecanoyl, n-C14:0) + ATP -> ADP + H+ + 1,2-ditetradecanoyl-sn-glycerol 3-phosphate  (cytosol)
   Genes: SEEE151_RS44445 or WP_000002900.1

146. diacylglycerol kinase (n-C14:1) (DAGK141), EC 2.7.1.107
   1,2-Diacyl-sn-glycerol (ditetradec-7-enoyl, n-C14:1) + ATP -> ADP + H+ + 1,2-ditetradec-7-enoyl-sn-glycerol 3-phosphate  (cytosol)
   Genes: SEEE151_RS44445 or WP_000002900.1

147. diacylglycerol kinase (n-C16:0) (DAGK160), EC 2.7.1.107
   1,2-Diacyl-sn-glycerol (dihexadecanoyl, n-C16:0) + ATP -> ADP + H+ + 1,2-dihexadecanoyl-sn-glycerol 3-phosphate  (cytosol)
   Genes: WP_000002900.1 or SEEE151_RS44445

148. diacylglycerol kinase (n-C16:1) (DAGK161), EC 2.7.1.107
   1,2-Diacyl-sn-glycerol (dihexadec-9-enoyl, n-C16:1) + ATP -> ADP + H+ + 1,2-dihexadec-9-enoyl-sn-glycerol 3-phosphate  (cytosol)
   Genes: SEEE151_RS44445 or WP_000002900.1

149. diacylglycerol kinase (n-C18:0) (DAGK180), EC 2.7.1.107
   1,2-Diacyl-sn-glycerol (dioctadecanoyl, n-C18:0) + ATP -> ADP + H+ + 1,2-dioctadecanoyl-sn-glycerol 3-phosphate  (cytosol)
   Genes: SEEE151_RS44445 or WP_000002900.1

150. diacylglycerol kinase (n-C18:1) (DAGK181), EC 2.7.1.107
   1,2-Diacyl-sn-glycerol (dioctadec-11-enoyl, n-C18:1) + ATP -> ADP + H+ + 1,2-dioctadec-11-enoyl-sn-glycerol 3-phosphate  (cytosol)
   Genes: SEEE151_RS44445 or WP_000002900.1

151. Ethanolamine-Phosphate Cytidylyltransferase (EPCTX), EC 2.7.7.14
   (2-Aminoethyl)phosphonate + CTP + H+ -> CMP-2-aminoethylphosphonate + Diphosphate  (cytosol)
   Genes: SEEE151_RS36445

152. Glycerophosphodiester Phosphodiesterase (Glycerophosphocholine) (GPDDA1), EC 3.1.4.2, 3.1.4.46
   sn-Glycero-3-phosphocholine + H2O -> Choline + Glycerol 3-phosphate + H+  (cytosol)
   Genes: (WP_000858952.1 or SEEE151_RS40850 or WP_000073555.1) or SEEE151_RS25190

153. Choline dehydrogenase (NADP) (CHOLDH)
   Choline + NADP+ <-> betaine aldehyde + H+ + NADPH  (cytosol)
   Genes: SEEE151_RS45540 or WP_000645184.1 or SEEE151_RS39810 or WP_000152558.1 or WP_000864924.1 or SEEE151_RS24210

154. Phosphatidylcholine:Sterol O-Acyltransferase (HMR_0634), EC 2.3.1.43
   cholesterol + Phosphatidylcholine -> lysophosphatidylcholine + cholesterol ester  (cytosol)
   Genes: SEEE151_RS38595 or WP_000118943.1

155. Lysolecithin 2,3-acylmutase (LPCHOL23AM)
   2-Acyl-Sn-Glycero-3-Phosphocholine <-> lysophosphatidylcholine  (cytosol)
   Genes: SEEE151_RS26345 or WP_000071169.1

156. anteisoheptadecanoyl-Diacylglycerol kinase (IAHDGK), EC 2.7.1.107
   1,2-Dianteisoheptadecanoyl-sn-glycerol + ATP -> ADP + H+ + 1,2-dianteisoheptadecanoyl-sn-glycerol 3-phosphate (14-methyl-hexadecanoyl, anteiso-C17)  (cytosol)
   Genes: WP_000002900.1 or SEEE151_RS44445

157. anteisopentadecanoyl-Diacylglycerol kinase (IAPDGK), EC 2.7.1.107
   1,2-Dianteisopentadecanoyl-sn-glycerol + ATP -> ADP + H+ + 1,2-dianteisopentadecanoyl-sn-glycerol 3-phosphate (12-methyl-tetradecanoyl, anteiso-C15)  (cytosol)
   Genes: SEEE151_RS44445 or WP_000002900.1

158. isoheptadecanoyl-Diacylglycerol kinase (IHDGK), EC 2.7.1.107
   1,2-Diisoheptadecanoyl-sn-glycerol + ATP -> ADP + H+ + 1,2-diisoheptadecanoyl-sn-glycerol 3-phosphate (15-methyl-hexadecanoyl, iso-C17)  (cytosol)
   Genes: WP_000002900.1 or SEEE151_RS44445

159. isohexadecanoyl-Diacylglycerol kinase (IHXDGK), EC 2.7.1.107
   1,2-Diisohexadecanoyl-sn-glycerol + ATP -> ADP + H+ + 1,2-diisohexadecanoyl-sn-glycerol 3-phosphate (14-methyl-pentadecanoyl, iso-C16)  (cytosol)
   Genes: SEEE151_RS44445 or WP_000002900.1

160. isopentadecanoyl-Diacylglycerol kinase (IPDGK), EC 2.7.1.107
   1,2-Diisopentadecanoyl-sn-glycerol + ATP -> ADP + H+ + 1,2-diisopentadecanoyl-sn-glycerol 3-phosphate (13-methyl-tetradecanoyl, iso-C15)  (cytosol)
   Genes: SEEE151_RS44445 or WP_000002900.1

161. isotetradecanoyl-Diacylglycerol kinase (ITDGK), EC 2.7.1.107
   1,2-Diisotetradecanoyl-sn-glycerol + ATP -> ADP + H+ + 1,2-diisotetradecanoyl-sn-glycerol 3-phosphate (12-methyl-tridecanoyl, iso-C14)  (cytosol)
   Genes: SEEE151_RS44445 or WP_000002900.1

162. Lysophospholipase L1 (2-acylglycerophosphoethanolamine, n-C12:0) (LPLIPAL1E120), EC 3.1.1.5
   1-Acyl-sn-glycero-3-phosphoethanolamine (n-C12:0) + H2O -> laurate + sn-Glycero-3-phosphoethanolamine + H+  (cytosol)
   Genes: SEEE151_RS27170 or WP_000487682.1

163. Glycerophosphodiester phosphodiesterase (Glycerophosphoethanolamine) (GPDDA2), EC 3.1.4.46
   sn-Glycero-3-phosphoethanolamine + H2O -> Ethanolamine + Glycerol 3-phosphate + H+  (cytosol)
   Genes: (WP_000073555.1 or SEEE151_RS40850 or WP_000858952.1) or SEEE151_RS25190

164. Lysophospholipase L1 (2-acylglycerophosphoethanolamine, n-C14:0) (LPLIPAL1E140), EC 3.1.1.5
   1-Acyl-sn-glycero-3-phosphoethanolamine (n-C14:0) + H2O -> sn-Glycero-3-phosphoethanolamine + H+ + tetradecanoate (n-C14:0)  (cytosol)
   Genes: WP_000487682.1 or SEEE151_RS27170

165. Lysophospholipase L1 (2-acylglycerophosphoethanolamine, n-C14:1) (LPLIPAL1E141), EC 3.1.1.5
   1-Acyl-sn-glycero-3-phosphoethanolamine (n-C14:1) + H2O -> sn-Glycero-3-phosphoethanolamine + H+ + tetradecenoate (n-C14:1)  (cytosol)
   Genes: WP_000487682.1 or SEEE151_RS27170

166. Lysophospholipase L1 (2-acylglycerophosphoethanolamine, n-C16:0) (LPLIPAL1E160), EC 3.1.1.5
   1-Acyl-sn-glycero-3-phosphoethanolamine (n-C16:0) + H2O -> sn-Glycero-3-phosphoethanolamine + H+ + Hexadecanoate (n-C16:0)  (cytosol)
   Genes: WP_000487682.1 or SEEE151_RS27170

167. Lysophospholipase L1 (2-acylglycerophosphoethanolamine, n-C16:1) (LPLIPAL1E161), EC 3.1.1.5
   1-Acyl-sn-glycero-3-phosphoethanolamine (n-C16:1) + H2O -> sn-Glycero-3-phosphoethanolamine + H+ + Hexadecenoate (n-C16:1)  (cytosol)
   Genes: SEEE151_RS27170 or WP_000487682.1

168. Lysophospholipase L1 (2-acylglycerophosphoethanolamine, n-C18:0) (LPLIPAL1E180), EC 3.1.1.5
   1-Acyl-sn-glycero-3-phosphoethanolamine (n-C18:0) + H2O -> sn-Glycero-3-phosphoethanolamine + H+ + octadecanoate (n-C18:0)  (cytosol)
   Genes: SEEE151_RS27170 or WP_000487682.1

169. Lysophospholipase L1 (2-acylglycerophosphoethanolamine, n-C18:1) (LPLIPAL1E181), EC 3.1.1.5
   1-Acyl-sn-glycero-3-phosphoethanolamine (n-C18:1) + H2O -> sn-Glycero-3-phosphoethanolamine + H+ + octadecenoate (n-C18:1)  (cytosol)
   Genes: SEEE151_RS27170 or WP_000487682.1

170. Lysophospholipase L1 (2-acylglycerophosphoglycerol, n-C12:0) (LPLIPAL1G120), EC 3.1.1.5
   1-Acyl-sn-glycero-3-phosphoglycerol (n-C12:0) + H2O -> laurate + Glycerophosphoglycerol + H+  (cytosol)
   Genes: WP_000487682.1 or SEEE151_RS27170

171. Glycerophosphodiester phosphodiesterase (Glycerophosphoglycerol) (GPDDA4), EC 3.1.4.46
   Glycerophosphoglycerol + H2O -> Glycerol 3-phosphate + Glycerol + H+  (cytosol)
   Genes: (WP_000858952.1 or SEEE151_RS40850 or WP_000073555.1) or SEEE151_RS25190

172. Lysophospholipase L1 (2-acylglycerophosphoglycerol, n-C14:0) (LPLIPAL1G140), EC 3.1.1.5
   1-Acyl-sn-glycero-3-phosphoglycerol (n-C14:0) + H2O -> Glycerophosphoglycerol + H+ + tetradecanoate (n-C14:0)  (cytosol)
   Genes: SEEE151_RS27170 or WP_000487682.1

173. Lysophospholipase L1 (2-acylglycerophosphoglycerol, n-C14:1) (LPLIPAL1G141), EC 3.1.1.5
   1-Acyl-sn-glycero-3-phosphoglycerol (n-C14:1) + H2O -> Glycerophosphoglycerol + H+ + tetradecenoate (n-C14:1)  (cytosol)
   Genes: WP_000487682.1 or SEEE151_RS27170

174. Lysophospholipase L1 (2-acylglycerophosphoglycerol, n-C16:0) (LPLIPAL1G160), EC 3.1.1.5
   1-Acyl-sn-glycero-3-phosphoglycerol (n-C16:0) + H2O -> Glycerophosphoglycerol + H+ + Hexadecanoate (n-C16:0)  (cytosol)
   Genes: WP_000487682.1 or SEEE151_RS27170

175. Lysophospholipase L1 (2-acylglycerophosphoglycerol, n-C16:1) (LPLIPAL1G161), EC 3.1.1.5
   1-Acyl-sn-glycero-3-phosphoglycerol (n-C16:1) + H2O -> Glycerophosphoglycerol + H+ + Hexadecenoate (n-C16:1)  (cytosol)
   Genes: WP_000487682.1 or SEEE151_RS27170

176. Lysophospholipase L1 (2-acylglycerophosphoglycerol, n-C18:0) (LPLIPAL1G180), EC 3.1.1.5
   1-Acyl-sn-glycero-3-phosphoglycerol (n-C18:0) + H2O -> Glycerophosphoglycerol + H+ + octadecanoate (n-C18:0)  (cytosol)
   Genes: WP_000487682.1 or SEEE151_RS27170

177. Lysophospholipase L1 (2-acylglycerophosphoglycerol, n-C18:1) (LPLIPAL1G181), EC 3.1.1.5
   1-Acyl-sn-glycero-3-phosphoglycerol (n-C18:1) + H2O -> Glycerophosphoglycerol + H+ + octadecenoate (n-C18:1)  (cytosol)
   Genes: WP_000487682.1 or SEEE151_RS27170

178. Lysophospholipase L2 (2-acylglycerophosphotidate, n-C12:0) (LPLIPAL2A120), EC 3.1.1.5
   2-dodecanoyl-sn-glycerol 3-phosphate + H2O -> laurate + Glycerol 3-phosphate + 2 H+  (cytosol)
   Genes: SEEE151_RS27170 or WP_000487682.1

179. Lysophospholipase L2 (2-acylglycerophosphotidate, n-C14:0) (LPLIPAL2A140), EC 3.1.1.5
   2-tetradecanoyl-sn-glycerol 3-phosphate + H2O -> Glycerol 3-phosphate + 2 H+ + tetradecanoate (n-C14:0)  (cytosol)
   Genes: WP_000487682.1 or SEEE151_RS27170

180. Lysophospholipase L2 (2-acylglycerophosphotidate, n-C14:1) (LPLIPAL2A141), EC 3.1.1.5
   2-tetradec-7-enoyl-sn-glycerol 3-phosphate + H2O -> Glycerol 3-phosphate + 2 H+ + tetradecenoate (n-C14:1)  (cytosol)
   Genes: WP_000487682.1 or SEEE151_RS27170

181. Lysophospholipase L2 (2-acylglycerophosphotidate, n-C16:0) (LPLIPAL2A160), EC 3.1.1.5
   2-hexadecanoyl-sn-glycerol 3-phosphate + H2O -> Glycerol 3-phosphate + 2 H+ + Hexadecanoate (n-C16:0)  (cytosol)
   Genes: SEEE151_RS27170 or WP_000487682.1

182. Lysophospholipase L2 (2-acylglycerophosphotidate, n-C16:1) (LPLIPAL2A161), EC 3.1.1.5
   2-hexadec-9-enoyl-sn-glycerol 3-phosphate + H2O -> Glycerol 3-phosphate + 2 H+ + Hexadecenoate (n-C16:1)  (cytosol)
   Genes: WP_000487682.1 or SEEE151_RS27170

183. Lysophospholipase L2 (2-acylglycerophosphotidate, n-C18:0) (LPLIPAL2A180), EC 3.1.1.5
   2-octadecanoyl-sn-glycerol 3-phosphate + H2O -> Glycerol 3-phosphate + 2 H+ + octadecanoate (n-C18:0)  (cytosol)
   Genes: SEEE151_RS27170 or WP_000487682.1

184. Lysophospholipase L2 (2-acylglycerophosphotidate, n-C18:1) (LPLIPAL2A181), EC 3.1.1.5
   2-octadec-11-enoyl-sn-glycerol 3-phosphate + H2O -> Glycerol 3-phosphate + 2 H+ + octadecenoate (n-C18:1)  (cytosol)
   Genes: WP_000487682.1 or SEEE151_RS27170

185. Lysophospholipase L2 (2-acylglycerophosphoethanolamine, n-C12:0) (LPLIPAL2E120), EC 3.1.1.5
   2-Acyl-sn-glycero-3-phosphoethanolamine (n-C12:0) + H2O -> laurate + sn-Glycero-3-phosphoethanolamine + H+  (cytosol)
   Genes: WP_000487682.1 or SEEE151_RS27170

186. Lysophospholipase L2 (2-acylglycerophosphoethanolamine, n-C14:0) (LPLIPAL2E140), EC 3.1.1.5
   2-Acyl-sn-glycero-3-phosphoethanolamine (n-C14:0) + H2O -> sn-Glycero-3-phosphoethanolamine + H+ + tetradecanoate (n-C14:0)  (cytosol)
   Genes: SEEE151_RS27170 or WP_000487682.1

187. Lysophospholipase L2 (2-acylglycerophosphoethanolamine, n-C14:1) (LPLIPAL2E141), EC 3.1.1.5
   2-Acyl-sn-glycero-3-phosphoethanolamine (n-C14:1) + H2O -> sn-Glycero-3-phosphoethanolamine + H+ + tetradecenoate (n-C14:1)  (cytosol)
   Genes: SEEE151_RS27170 or WP_000487682.1

188. Lysophospholipase L2 (2-acylglycerophosphoethanolamine, n-C16:0) (LPLIPAL2E160), EC 3.1.1.5
   2-Acyl-sn-glycero-3-phosphoethanolamine (n-C16:0) + H2O -> sn-Glycero-3-phosphoethanolamine + H+ + Hexadecanoate (n-C16:0)  (cytosol)
   Genes: SEEE151_RS27170 or WP_000487682.1

189. Lysophospholipase L2 (2-acylglycerophosphoethanolamine, n-C16:1) (LPLIPAL2E161), EC 3.1.1.5
   2-Acyl-sn-glycero-3-phosphoethanolamine (n-C16:1) + H2O -> sn-Glycero-3-phosphoethanolamine + H+ + Hexadecenoate (n-C16:1)  (cytosol)
   Genes: SEEE151_RS27170 or WP_000487682.1

190. Lysophospholipase L2 (2-acylglycerophosphoethanolamine, n-C18:0) (LPLIPAL2E180), EC 3.1.1.5
   2-Acyl-sn-glycero-3-phosphoethanolamine (n-C18:0) + H2O -> sn-Glycero-3-phosphoethanolamine + H+ + octadecanoate (n-C18:0)  (cytosol)
   Genes: SEEE151_RS27170 or WP_000487682.1

191. Lysophospholipase L2 (2-acylglycerophosphoethanolamine, n-C18:1) (LPLIPAL2E181), EC 3.1.1.5
   2-Acyl-sn-glycero-3-phosphoethanolamine (n-C18:1) + H2O -> sn-Glycero-3-phosphoethanolamine + H+ + octadecenoate (n-C18:1)  (cytosol)
   Genes: SEEE151_RS27170 or WP_000487682.1

192. Lysophospholipase L2 (2-acylglycerophosphoglycerol, n-C12:0) (LPLIPAL2G120), EC 3.1.1.5
   2-Acyl-sn-glycero-3-phosphoglycerol (n-C12:0) + H2O -> laurate + Glycerophosphoglycerol + H+  (cytosol)
   Genes: SEEE151_RS27170 or WP_000487682.1

193. Lysophospholipase L2 (2-acylglycerophosphoglycerol, n-C14:0) (LPLIPAL2G140), EC 3.1.1.5
   2-Acyl-sn-glycero-3-phosphoglycerol (n-C14:0) + H2O -> Glycerophosphoglycerol + H+ + tetradecanoate (n-C14:0)  (cytosol)
   Genes: WP_000487682.1 or SEEE151_RS27170

194. Lysophospholipase L2 (2-acylglycerophosphoglycerol, n-C14:1) (LPLIPAL2G141), EC 3.1.1.5
   2-Acyl-sn-glycero-3-phosphoglycerol (n-C14:1) + H2O -> Glycerophosphoglycerol + H+ + tetradecenoate (n-C14:1)  (cytosol)
   Genes: WP_000487682.1 or SEEE151_RS27170

195. Lysophospholipase L2 (2-acylglycerophosphoglycerol, n-C16:0) (LPLIPAL2G160), EC 3.1.1.5
   2-Acyl-sn-glycero-3-phosphoglycerol (n-C16:0) + H2O -> Glycerophosphoglycerol + H+ + Hexadecanoate (n-C16:0)  (cytosol)
   Genes: WP_000487682.1 or SEEE151_RS27170

196. Lysophospholipase L2 (2-acylglycerophosphoglycerol, n-C16:1) (LPLIPAL2G161), EC 3.1.1.5
   2-Acyl-sn-glycero-3-phosphoglycerol (n-C16:1) + H2O -> Glycerophosphoglycerol + H+ + Hexadecenoate (n-C16:1)  (cytosol)
   Genes: SEEE151_RS27170 or WP_000487682.1

197. Lysophospholipase L2 (2-acylglycerophosphoglycerol, n-C18:0) (LPLIPAL2G180), EC 3.1.1.5
   2-Acyl-sn-glycero-3-phosphoglycerol (n-C18:0) + H2O -> Glycerophosphoglycerol + H+ + octadecanoate (n-C18:0)  (cytosol)
   Genes: WP_000487682.1 or SEEE151_RS27170

198. Lysophospholipase L2 (2-acylglycerophosphoglycerol, n-C18:1) (LPLIPAL2G181), EC 3.1.1.5
   2-Acyl-sn-glycero-3-phosphoglycerol (n-C18:1) + H2O -> Glycerophosphoglycerol + H+ + octadecenoate (n-C18:1)  (cytosol)
   Genes: SEEE151_RS27170 or WP_000487682.1

199. Serine-phosphoethanolamine ethanolaminephosphohydrolase (SERPEAPH)
   H2O + Serine phosphoethanolamine <-> O-phosphonatoethanaminium(1-) + H+ + L-serine  (cytosol)
   Genes: SEEE151_RS31025

200. Phosphoethanolamine Cytidyltransferase (PETHCT), EC 2.7.7.14
   CTP + O-phosphonatoethanaminium(1-) + H+ -> CDP-ethanolamine(1-) + Diphosphate  (cytosol)
   Genes: SEEE151_RS36445

201. Alkyl Acylglycerol Phosphoethanolamine Transferase (AGLPET)
   1-alkyl 2-acylglycerol + CDP-ethanolamine(1-) + H+ -> 1-alkyl 2-acylglycerol 3-phosphoethanolamine + CMP + H2O  (cytosol)
   Genes: SEEE151_RS30165 or WP_000964141.1

202. S-Adenosyl-L-Methionine:Ethanolamine-Phosphate N-Methyltransferase (r0480), EC 2.1.1.103
   S-Adenosyl-L-methionine + O-phosphonatoethanaminium(1-) <-> N-methylethanolaminium phosphate(1-) + S-Adenosyl-L-homocysteine + H+  (cytosol)
   Genes: WP_000138962.1

203. CTP:N-methylethanolamine-phosphate cytidylyltransferase (MEAPCT)
   N-methylethanolaminium phosphate(1-) + CTP + H+ <-> CDP-N-methylethanolamine + Diphosphate  (cytosol)
   Genes: WP_000741653.1 or SEEE151_RS28705